Propanoate metabolism in Bifidobacterium longum longum CCUG 52486
Subsystem of AGORA2 Bifidobacterium longum longum CCUG 52486, a genome-scale metabolic model of Bifidobacterium longum longum CCUG 52486, version 2.01. It holds 3 reactions and 3 genes.

1. 2-Oxobutanoate formate lyase, EC 2.3.1.54
   2-Oxobutanoate + CoA => Formate + Propanoyl-CoA  (cytosol)
   Genes: 537937.5.peg.1001

2. Phosphate acetyltransferase, EC 2.3.1.8
   phosphate + Propanoyl-CoA => CoA + Propanoyl phosphate  (cytosol)
   Genes: 537937.5.peg.980

3. Propionate kinase, EC 2.7.2.1
   ADP + Propanoyl phosphate <=> ATP + Propionate  (cytosol)
   Genes: 537937.5.peg.979

Genes: 537937.5.peg.1001, 537937.5.peg.979, 537937.5.peg.980